iML1515_NMN_heterolactic_anaerobic (SystemsBioinformatics/CatProductsAnalysis): Alanine and Aspartate Metabolism
Organism: Escherichia coli str. K-12 substr. MG1655
9 reactions and 13 genes.
The model file names no subsystems; reactions are grouped by the subsystem or pathway that their identifiers have in BiGG, VMH, KEGG or MetaCyc, so a group may be only a fragment of its pathway.

1. Alanine racemase (ALAR), EC 5.1.1.1
   L-Alanine <-> D-Alanine  (cytosol)
   Genes: dadX [b1190] or alr [b4053]

2. D-Amino acid dehydrogenase (DAAD), EC 1.4.99.1
   D-Alanine + Flavin adenine dinucleotide oxidized + H2O -> Flavin adenine dinucleotide reduced + Ammonium + Pyruvate  (cytosol)
   Genes: dadA [b1189]

3. L-alanine transaminase (ALATA_L), EC 2.6.1.2
   2-Oxoglutarate + L-Alanine <-> L-Glutamate + Pyruvate  (cytosol)
   Genes: alaA [b2290] or alaC [b2379]

4. Aspartate transaminase (ASPTA), EC 2.6.1.1
   2-Oxoglutarate + L-Aspartate <-> L-Glutamate + Oxaloacetate  (cytosol)
   Genes: aspC [b0928] or tyrB [b4054]

5. L-asparaginase (ASNNpp), EC 3.5.1.38, 3.5.5.4, 3.5.1.1
   L-Asparagine + H2O -> L-Aspartate + Ammonium  (periplasm)
   Genes: ansB [b2957]

6. L-aspartase (ASPT), EC 4.3.1.1
   L-Aspartate -> Fumarate + Ammonium  (cytosol)
   Genes: aspA [b4139]

7. L-asparaginase (ASNN), EC 3.5.1.38, 3.5.5.4, 3.5.1.1
   L-Asparagine + H2O -> L-Aspartate + Ammonium  (cytosol)
   Genes: ansA [b1767] or iaaA [b0828]

8. Asparagine synthetase (ASNS2), EC 6.3.1.1, 6.3.5.4
   L-Aspartate + ATP + Ammonium -> AMP + L-Asparagine + H+ + Diphosphate  (cytosol)
   Genes: asnA [b3744] or asnB [b0674]

9. Asparagine synthase (glutamine-hydrolysing) (ASNS1), EC 6.3.5.4
   L-Aspartate + ATP + L-Glutamine + H2O -> AMP + L-Asparagine + L-Glutamate + H+ + Diphosphate  (cytosol)
   Genes: asnB [b0674]

Genes: dadX, alr, alaA, alaC, aspC, tyrB, aspA, ansA, iaaA, asnA, asnB, ansB, dadA